One subsystem of Model Exported from COBRA Toolbox (hongzhonglu/yeast_GEM_multi_omics_analysis), a genome-scale metabolic model of Saccharomyces cerevisiae S288C: 6 reactions and 10 genes.

- H+ + NADH + phenylacetaldehyde => 2-phenylethanol + NAD in the cytoplasm. aldehyde dehydrogenase (2-phenylethanol, NAD), encoded by ADH4 or ADH3.
- H+ + keto-phenylpyruvate => CO2 + phenylacetaldehyde in the cytoplasm. phenylpyruvate decarboxylase, encoded by ARO10. MetaNetX ID curated (PR #220)
- H+ + NADH + phenylacetaldehyde => 2-phenylethanol + NAD in the cytoplasm. aldehyde dehydrogenase (2-phenylethanol, NAD), encoded by ADH5 or SFA1 or ADH1.
- H+ + NADPH + phenylacetaldehyde => 2-phenylethanol + NADP(+) in the cytoplasm. aldehyde dehydrogenase (2-phenylethanol, NADP), encoded by ADH7 or ADH6.
- H2O + NAD + phenylacetaldehyde => 2 H+ + NADH + phenylacetic acid in the cytoplasm. aldehyde dehydrogenase (phenylacetaldehyde, NAD), encoded by ALD3 or ALD2.
- H+ + phenylacetic acid => 4-hydroxyphenyl acetate in the cytoplasm. R06790, no gene assigned. metabolites observed in metabolomics data (PR #156) | MetaNetX ID curated (PR #220)

Subsystem: Phenylalanine metabolism